E_coli_KTE31_388739.3_gf_NN (MGXlab/DNNGIOR): Glyoxylate and dicarboxylate metabolism
Organism: an organism or community that the file does not name
14 reactions.
The model file names no subsystems; reactions are grouped by the subsystem or pathway that their identifiers have in BiGG, VMH, KEGG or MetaCyc, so a group may be only a fragment of its pathway.

1. (3S)-3-Carboxy-3-hydroxypropanoyl-CoA glyoxylate-lyase (rxn00331_c0), EC 4.1.3.24
   Malyl-CoA <-> Glyoxalate + Acetyl-CoA  (cytosol)

2. 4-Hydroxy-2-oxoglutarate glyoxylate-lyase (rxn00328_c0), EC 4.1.3.16, 4.1.3.42
   4-Hydroxy-2-oxoglutarate <-> Pyruvate + Glyoxalate  (cytosol)

3. Glycolate:NAD+ oxidoreductase (rxn00512_c0), EC 1.1.1.26, 1.1.1.29, 1.1.99.14
   Glycolate + NAD <-> NADH + Glyoxalate + H+  (cytosol)

4. Glycolate:NADP+ oxidoreductase (rxn00324_c0), EC 1.1.1.26, 1.1.1.79
   Glycolate + NADP <-> NADPH + Glyoxalate + H+  (cytosol)

5. Hydroxypyruvate ketol-isomerase (rxn01015_c0), EC 5.3.1.22
   Hydroxypyruvate <-> Tartronate semialdehyde  (cytosol)

6. (R)-Glycerate:NADP+ oxidoreductase (rxn01281_c0), EC 1.1.1.60
   NADP + Glycerate <-> NADPH + H+ + Tartronate semialdehyde  (cytosol)

7. (R)-Glycerate:NAD+ oxidoreductase (rxn01280_c0), EC 1.1.1.60
   Glycerate + NAD <-> Tartronate semialdehyde + NADH + H+  (cytosol)

8. (R)-3-Hydroxybutanoyl-CoA:NADP+ oxidoreductase (rxn01453_c0), EC 1.1.1.36
   (R)-3-Hydroxybutanoyl-CoA + NADP <-> NADPH + H+ + Acetoacetyl-CoA  (cytosol)

9. hydrogen-peroxide:hydrogen-peroxide oxidoreductase (rxn00006_c0), EC 1.11.1.21, 1.11.1.6
   2 H2O + O2 -> 2 H2O2  (cytosol)

10. Formate:NAD+ oxidoreductase (rxn00371_c0), EC 1.17.1.9, 1.2.1.2
   NAD + Formate -> NADH + CO2  (cytosol)

11. L-Glutamate:ferredoxin oxidoreductase (transaminating) (rxn12822_c0), EC 1.4.7.1
   2 Oxidizedferredoxin + 2 L-Glutamate <-> 2 Reducedferredoxin + 2-Oxoglutarate + L-Glutamine + 2 H+  (cytosol)

12. (3R)-3-Hydroxybutanoyl-CoA hydro-lyase (rxn02168_c0), EC 4.2.1.55
   (R)-3-Hydroxybutanoyl-CoA <-> H2O + Crotonyl-CoA  (cytosol)

13. 2-Phosphoglycolate phosphohydrolase (rxn00980_c0), EC 3.1.3.18
   2-Phosphoglycolate + H2O -> Phosphate + Glycolate  (cytosol)

14. (S)-2-Hydroxy-acid:oxygen 2-oxidoreductase (rxn00333_c0), EC 1.1.3.15
   O2 + Glycolate -> H2O2 + Glyoxalate  (cytosol)